Cardiolipin Biosynthesis CL(i-16:0/a-17:0/i-20:0/24:0) (PW375129)

Organism: Homo sapiens
Category: Metabolic

Description:
Cardiolipin (CL) is an important component of the inner mitochondrial membrane where it constitutes about 20% of the total lipid composition. It is essential for the optimal function of numerous enzymes that are involved in mitochondrial energy metabolism (Wikipedia). Cardiolipin biosynthesis occurs mainly in the mitochondria, but there also exists an alternative synthesis route for CDP-diacylglycerol that takes place in the endoplasmic reticulum. This second route may supplement this pathway. All membrane-localized enzymes are coloured dark green in the image. First, dihydroxyacetone phosphate (or glycerone phosphate) from glycolysis is used by the cytosolic enzyme glycerol-3-phosphate dehydrogenase [NAD(+)] to synthesize sn-glycerol 3-phosphate. Second, the mitochondrial outer membrane enzyme glycerol-3-phosphate acyltransferase esterifies an acyl-group to the sn-1 position of sn-glycerol 3-phosphate to form 1-acyl-sn-glycerol 3-phosphate (lysophosphatidic acid or LPA). Third, the enzyme 1-acyl-sn-glycerol-3-phosphate acyltransferase converts LPA into phosphatidic acid (PA or 1,2-diacyl-sn-glycerol 3-phosphate) by esterifying an acyl-group to the sn-2 position of the glycerol backbone. PA is then transferred to the inner mitochondrial membrane to continue cardiolipin synthesis. Fourth, magnesium-dependent phosphatidate cytidylyltransferase catalyzes the conversion of PA into CDP-diacylglycerol. Fifth, CDP-diacylglycerol--glycerol-3-phosphate 3-phosphatidyltransferase synthesizes phosphatidylglycerophosphate (PGP). Sixth, phosphatidylglycerophosphatase and protein-tyrosine phosphatase dephosphorylates PGP to form phosphatidylglycerol (PG). Last, cardiolipin synthase catalyzes the synthesis of cardiolipin by transferring a phosphatidyl group from a second CDP-diacylglycerol to PG. It requires a divalent metal cation cofactor.

Reactions among these elements:
1. Dihydroxyacetone phosphate + NADH => Glycerol 3-phosphate + NAD; enzyme: Glycerol-3-phosphate dehydrogenase [NAD(+)], cytoplasmic (GPD1)

Proteins:
Glycerol-3-phosphate dehydrogenase [NAD(+)], cytoplasmic (GPD1, P21695); 1-Acyl-sn-glycerol-3-phosphate acyltransferase epsilon (AGPAT5, Q9NUQ2); Phosphatidate cytidylyltransferase 2 (CDS2, O95674); CDP-diacylglycerol--glycerol-3-phosphate 3-phosphatidyltransferase, mitochondrial (PGS1, Q32NB8); Phosphatidylglycerophosphatase and protein-tyrosine phosphatase 1 (PTPMT1, Q8WUK0); Cardiolipin synthase (CRLS1, Q9UJA2); Glycerol-3-phosphate acyltransferase

Genes in the diagram:
GPAM

Metabolites:
Anteisoheptadecanoyl-CoA; CDP-DG(i-16:0/a-17:0); Coenzyme A; Cytidine monophosphate; Cytidine triphosphate; Dihydroxyacetone phosphate; Glycerol 3-phosphate; Hydrogen Ion; Isohexadecanoyl-CoA; NAD; NADH; PG(16:0/16:0); Phosphate; Pyrophosphate; Water

References:
PMID 16678169, PMID 21173190, PMID 22409430, PMID 18238778, PMID 16460752